Gut microbiome atlas model msp_0720: Selenocompound metabolism
Organism: [Clostridium] sp. CAG:1024 (metagenomic species pangenome msp_0720)
4 reactions.
The model file names no subsystems; reactions are grouped by the subsystem or pathway that their identifiers have in BiGG, VMH, KEGG or MetaCyc, so a group may be only a fragment of its pathway.

reaction | equation | compartment | EC | gene rule | PMID
rxn03263: Selenomethionine methanethiol-lyase (deaminating) | H2O + Selenomethionine <=> NH3 + 2-Oxobutyrate + Methaneselenol | cytosol | 4.4.1.11 | - | -
rxn03373: ATP:sulfate adenylyltransferase | ATP + Selenate <=> PPi + Adenylylselenate | cytosol | 2.7.7.4 | - | -
rxn11571: Hydrogen selenide:NADP+ oxidoreductase | 3 NADPH + 3 H+ + Selenite => 3 H2O + 3 NADP + Selenide | cytosol | 1.8.1.- | - | -
rxn02569: ATP:selenide, water phosphotransferase | H2O + ATP + Selenide <=> Phosphate + AMP + 2 H+ + Selenophosphate | cytosol | 2.7.9.3 | - | -